A KEGG organism pathway
Organism: Salmonella enterica subsp. enterica serovar Enteritidis EC20090531 (Prokaryotes > Bacteria > Enterobacteria > Salmonella)
Projected from a reference pathway through KEGG orthologs, so not all of it need apply to this organism.

Reaction sequence 1
1) Sulfate <=> Adenylyl sulfate. ATP + Sulfate <=> Diphosphate + Adenylyl sulfate (R00529, EC 2.7.7.4). Catalysed by sulfate adenylyltransferase subunit 1: cysN (AU40_15855); sulfate adenylyltransferase subunit 2: AU40_15860.
2) Adenylyl sulfate => 3'-Phosphoadenylyl sulfate. ATP + Adenylyl sulfate <=> ADP + 3'-Phosphoadenylyl sulfate (R00509, EC 2.7.1.25). Catalysed by adenylylsulfate kinase: AU40_15850.
3) 3'-Phosphoadenylyl sulfate => Sulfite. Thioredoxin + 3'-Phosphoadenylyl sulfate <=> Thioredoxin disulfide + Sulfite + Adenosine 3',5'-bisphosphate (R02021, EC 1.8.4.8). Catalysed by phosphoadenosine phosphosulfate reductase: AU40_15920.
4) Sulfite <=> Hydrogen sulfide. Hydrogen sulfide + 3 NADP+ + 3 H2O <=> Sulfite + 3 NADPH + 3 H+ (R00858, EC 1.8.1.2). Catalysed by sulfite reductase (NADPH) flavoprotein alpha-component: cysJ (AU40_15930); sulfite reductase (NADPH) hemoprotein beta-component: AU40_15925; anaerobic sulfite reductase subunit C: AU40_14420; anaerobic sulfite reductase subunit A: AU40_14410; anaerobic sulfite reductase subunit B: AU40_14415.

Further reactions
3'-Phosphoadenylyl sulfate => Adenylyl sulfate. 3'-Phosphoadenylyl sulfate + H2O <=> Adenylyl sulfate + Orthophosphate (R00508, EC 3.1.3.7). Catalysed by 3'(2'), 5'-bisphosphate nucleotidase: AU40_24100.
Sulfite <=> Hydrogen sulfide. Sulfite + 3 NADH + 3 H+ <=> Hydrogen sulfide + 3 NAD+ + 3 H2O (R10146). Catalysed by anaerobic sulfite reductase subunit C: AU40_14420; anaerobic sulfite reductase subunit A: AU40_14410; anaerobic sulfite reductase subunit B: AU40_14415.

Other genes on the map
AU40_13805: thiosulfate transporter subunit [K02048]
AU40_22260: sulfate transporter subunit [K23163]
AU40_13800: sulfate/thiosulfate transporter subunit [K02046]
cysW (AU40_13795): sulfate/thiosulfate transporter permease subunit [K02047]
AU40_13790: sulfate/thiosulfate transporter subunit [K02045; EC 7.3.2.3]

The pathway described above: Sulfur metabolism - Salmonella enterica subsp. enterica serovar Enteritidis EC20090531
KEGG pathway senq00920
Class: Metabolism > Energy metabolism

Modules complete in this genome
Cysteine biosynthesis, serine => cysteine (M00021)
Assimilatory sulfate reduction, sulfate => H2S (M00176)
